modelPP_Glucoseoxidase (edkerk/pcSecYeastSpecies): Reactions with no subsystem (part 6 of 129)
Organism: Komagataella phaffii GS115
18094 reactions and 849 genes.

982. Glucose-6-phosphate isomerase (G6PI_no_1_rvs)
   beta-D-glucose 6-phosphate => alpha-D-Glucose 6-phosphate  (cytoplasm)
   Genes: PAS_chr3_0456

983. Glucose-6-phosphate isomerase (G6PI_no_1_fwd)
   alpha-D-Glucose 6-phosphate => beta-D-glucose 6-phosphate  (cytoplasm)
   Genes: PAS_chr3_0456

984. Glucose-6-phosphate isomerase (G6PI_no_2_rvs)
   beta-D-glucose 6-phosphate => alpha-D-Glucose 6-phosphate  (cytoplasm)
   Genes: PAS_chr1-4_0042

985. Glucose-6-phosphate isomerase (G6PI_no_2_fwd)
   alpha-D-Glucose 6-phosphate => beta-D-glucose 6-phosphate  (cytoplasm)
   Genes: PAS_chr1-4_0042

986. Glucose-6-phosphate isomerase (G6PI3_no_1_fwd)
   beta-D-glucose 6-phosphate => D-Fructose 6-phosphate  (cytoplasm)
   Genes: PAS_chr3_0456

987. sorbitol-6-phosphate dehydrogenase (SBTPD_no_1_rvs)
   H+ + NADH + D-Fructose 6-phosphate => NAD+ + D-Sorbitol 6-phosphate  (cytoplasm)
   Genes: PAS_chr1-1_0490

988. sorbitol-6-phosphate dehydrogenase (SBTPD_no_1_fwd)
   NAD+ + D-Sorbitol 6-phosphate => H+ + NADH + D-Fructose 6-phosphate  (cytoplasm)
   Genes: PAS_chr1-1_0490

989. glutamine-fructose-6-phosphate transaminase (GF6PTA_no_1_fwd)
   L-Glutamine + D-Fructose 6-phosphate => L-Glutamate + D-Glucosamine 6-phosphate  (cytoplasm)
   Genes: PAS_chr2-1_0626

990. glucosamine-6-phosphate deaminase (G6PDA_no_1_fwd)
   H2O + D-Glucosamine 6-phosphate => Ammonium + D-Fructose 6-phosphate  (cytoplasm)
   Genes: PAS_chr2-1_0626

991. mannose-6-phosphate isomerase (MAN6PI_no_1_rvs)
   D-Fructose 6-phosphate => D-Mannose 6-phosphate  (cytoplasm)
   Genes: PAS_chr3_1115

992. mannose 6-phosphate reductase (MN6PR)
   H+ + NADPH + D-Mannose 6-phosphate => NADP + D-Mannitol 1-phosphate  (cytoplasm)

993. mannose-1-phosphate phosphatase (MN1PP)
   H2O + D-Mannitol 1-phosphate => Phosphate + D-Mannitol  (cytoplasm)

994. mannitol dehydrogenase (MNDH)
   NAD+ + D-Mannitol => H+ + NADH + D-Mannose  (cytoplasm)

995. hexokinase (D-mannose:ATP) (HEX4_no_1_fwd)
   ATP + D-Mannose => H+ + ADP + D-Mannose 6-phosphate  (cytoplasm)
   Genes: PAS_chr3_1192

996. mannose-6-phosphate isomerase (MAN6PI_no_1_fwd)
   D-Mannose 6-phosphate => D-Fructose 6-phosphate  (cytoplasm)
   Genes: PAS_chr3_1115

997. phosphofructokinase (PFK_no_1_fwd)
   ATP + D-Fructose 6-phosphate => H+ + ADP + D-Fructose 1,6-bisphosphate  (cytoplasm)
   Genes: PAS_chr1-4_0047 and PAS_chr2-1_0402

998. fructose-bisphosphatase (FBP_no_1_fwd)
   H2O + D-Fructose 1,6-bisphosphate => Phosphate + D-Fructose 6-phosphate  (cytoplasm)
   Genes: PAS_chr3_0868

999. 6-phosphofructo-2-kinase (PFK26_no_1_fwd)
   ATP + D-Fructose 6-phosphate => H+ + ADP + beta-D-Fructose 2,6-bisphosphate  (cytoplasm)
   Genes: PAS_chr2-1_0870

1000. Fructose-2,6-bisphosphate 2-phosphatase (FBP26_no_1_fwd)
   H2O + beta-D-Fructose 2,6-bisphosphate => Phosphate + D-Fructose 6-phosphate  (cytoplasm)
   Genes: PAS_chr2-1_0110

1001. 6-phosphofructo-2-kinase (PFK26_no_2_fwd)
   ATP + D-Fructose 6-phosphate => H+ + ADP + beta-D-Fructose 2,6-bisphosphate  (cytoplasm)
   Genes: PAS_chr2-2_0060

1002. Fructose-2,6-bisphosphate 2-phosphatase (FBP26_no_2_fwd)
   H2O + beta-D-Fructose 2,6-bisphosphate => Phosphate + D-Fructose 6-phosphate  (cytoplasm)
   Genes: PAS_chr2-1_0870

1003. 6-phosphofructo-2-kinase (PFK26_no_3_fwd)
   ATP + D-Fructose 6-phosphate => H+ + ADP + beta-D-Fructose 2,6-bisphosphate  (cytoplasm)
   Genes: PAS_chr4_0266

1004. 6-phosphofructo-2-kinase (PFK26_no_4_fwd)
   ATP + D-Fructose 6-phosphate => H+ + ADP + beta-D-Fructose 2,6-bisphosphate  (cytoplasm)
   Genes: PAS_FragB_0064

1005. glucose-6-phosphate isomerase (PGI_no_1_rvs)
   D-Fructose 6-phosphate => alpha-D-Glucose 6-phosphate  (cytoplasm)
   Genes: PAS_chr3_0456

1006. 1D-myo-inositol-3-phosphate lyase (isomerizing) (MI3PS_no_1_fwd)
   alpha-D-Glucose 6-phosphate => 1D-myo-Inositol 3-phosphate  (cytoplasm)
   Genes: PAS_chr2-2_0113

1007. myo-inositol 3-phosphatase (MI3PP_no_1_fwd)
   H2O + 1D-myo-Inositol 3-phosphate => Phosphate + myo-Inositol  (cytoplasm)
   Genes: PAS_chr4_0730

1008. glucose 6-phosphate dehydrogenase (G6PDH2_no_1_fwd)
   NADP + alpha-D-Glucose 6-phosphate => H+ + NADPH + 6-phospho-D-glucono-1,5-lactone  (cytoplasm)
   Genes: PAS_chr2-1_0308

1009. 6-phosphogluconolactonase (PGL_no_1_fwd)
   H2O + 6-phospho-D-glucono-1,5-lactone => H+ + 6-Phospho-D-gluconate  (cytoplasm)
   Genes: PAS_chr1-1_0277

1010. phosphogluconate dehydrogenase (GND_no_1_fwd)
   NADP + 6-Phospho-D-gluconate => CO2 + NADPH + D-Ribulose 5-phosphate  (cytoplasm)
   Genes: PAS_chr3_0277

1011. 3,4-Dihydroxy-2-butanone-4-phosphate synthase (DB4PS_no_1_fwd)
   D-Ribulose 5-phosphate => H+ + Formate + 3,4-dihydroxy-2-butanone 4-phosphate  (cytoplasm)
   Genes: PAS_chr3_0167

1012. riboflavin synthase (RBFSa_no_1_fwd)
   4-(1-D-Ribitylamino)-5-aminouracil + 3,4-dihydroxy-2-butanone 4-phosphate => 2 H2O + Phosphate + 6,7-Dimethyl-8-(1-D-ribityl)lumazine  (cytoplasm)
   Genes: PAS_chr4_0081

1013. riboflavin synthase (RBFSb_no_1_fwd)
   2 6,7-Dimethyl-8-(1-D-ribityl)lumazine => 4-(1-D-Ribitylamino)-5-aminouracil + Riboflavin  (cytoplasm)
   Genes: PAS_chr4_0081

1014. riboflavin synthase (RBFSa_no_2_fwd)
   4-(1-D-Ribitylamino)-5-aminouracil + 3,4-dihydroxy-2-butanone 4-phosphate => 2 H2O + Phosphate + 6,7-Dimethyl-8-(1-D-ribityl)lumazine  (cytoplasm)
   Genes: PAS_chr3_1037

1015. riboflavin kinase (RBFK_no_1_fwd)
   Riboflavin + ATP => H+ + ADP + FMN  (cytoplasm)
   Genes: PAS_chr4_0996

1016. NAD(P)H-flavin oxidoreductase (FLDO_no_1_fwd)
   H+ + NADPH + FMN => NADP + Reduced FMN  (cytoplasm)
   Genes: PAS_chr3_0377

1017. NAD(P)H-flavin oxidoreductase (FLDO_no_2_fwd)
   H+ + NADPH + FMN => NADP + Reduced FMN  (cytoplasm)
   Genes: PAS_chr1-4_0139

1018. FMN adenylyltransferase (FMNAT_no_1_fwd)
   H+ + ATP + FMN => Diphosphate + FAD  (cytoplasm)
   Genes: PAS_chr1-3_0240

1019. ribulose 5-phosphate 3-epimerase (RPE_no_1_fwd)
   D-Ribulose 5-phosphate => D-Xylulose 5-phosphate  (cytoplasm)
   Genes: AT250_GQ_6803479

1020. ribulose 5-phosphate 3-epimerase (RPE_no_1_rvs)
   D-Xylulose 5-phosphate => D-Ribulose 5-phosphate  (cytoplasm)
   Genes: AT250_GQ_6803479

1021. ribulose 5-phosphate 3-epimerase (RPE_no_2_fwd)
   D-Ribulose 5-phosphate => D-Xylulose 5-phosphate  (cytoplasm)
   Genes: AT250_GQ_6804502

1022. ribulose 5-phosphate 3-epimerase (RPE_no_2_rvs)
   D-Xylulose 5-phosphate => D-Ribulose 5-phosphate  (cytoplasm)
   Genes: AT250_GQ_6804502

1023. ribose-5-phosphate isomerase (RPI_no_1_rvs)
   D-Ribulose 5-phosphate => alpha-D-Ribose 5-phosphate  (cytoplasm)
   Genes: PAS_chr4_0212

1024. phosphoribosylpyrophosphate synthetase (PRPPS_no_2_fwd)
   ATP + alpha-D-Ribose 5-phosphate => H+ + AMP + 5-Phospho-alpha-D-ribose 1-diphosphate  (cytoplasm)
   Genes: PAS_chr3_0062

1025. nicotinate-nucleotide diphosphorylase (carboxylating) (NNDPR_no_1_fwd)
   2 H+ + 5-Phospho-alpha-D-ribose 1-diphosphate + Quinolinate => Diphosphate + CO2 + Nicotinate D-ribonucleotide  (cytoplasm)
   Genes: PAS_chr3_0915

1026. phosphoribosylpyrophosphate synthetase (PRPPS_no_1_rvs)
   H+ + AMP + 5-Phospho-alpha-D-ribose 1-diphosphate => ATP + alpha-D-Ribose 5-phosphate  (cytoplasm)
   Genes: PAS_chr2-2_0174

1027. phosphoribosylpyrophosphate synthetase (PRPPS_no_3_fwd)
   ATP + alpha-D-Ribose 5-phosphate => H+ + AMP + 5-Phospho-alpha-D-ribose 1-diphosphate  (cytoplasm)
   Genes: PAS_chr1-1_0436

1028. phosphoribosylpyrophosphate synthetase (PRPPS_no_2_rvs)
   H+ + AMP + 5-Phospho-alpha-D-ribose 1-diphosphate => ATP + alpha-D-Ribose 5-phosphate  (cytoplasm)
   Genes: PAS_chr3_0062

1029. phosphoribosylpyrophosphate synthetase (PRPPS_no_4_fwd)
   ATP + alpha-D-Ribose 5-phosphate => H+ + AMP + 5-Phospho-alpha-D-ribose 1-diphosphate  (cytoplasm)
   Genes: PAS_chr1-1_0006

1030. phosphoribosylpyrophosphate synthetase (PRPPS_no_3_rvs)
   H+ + AMP + 5-Phospho-alpha-D-ribose 1-diphosphate => ATP + alpha-D-Ribose 5-phosphate  (cytoplasm)
   Genes: PAS_chr1-1_0436

1031. ribose-5-phosphate isomerase (RPI_no_1_fwd)
   alpha-D-Ribose 5-phosphate => D-Ribulose 5-phosphate  (cytoplasm)
   Genes: PAS_chr4_0212

1032. ribose-5-phosphate isomerase (RPI_no_2_rvs)
   D-Ribulose 5-phosphate => alpha-D-Ribose 5-phosphate  (cytoplasm)
   Genes: PAS_chr4_0213

1033. ribose-5-phosphate isomerase (RPI_no_2_fwd)
   alpha-D-Ribose 5-phosphate => D-Ribulose 5-phosphate  (cytoplasm)
   Genes: PAS_chr4_0213

1034. transketolase (TKT1_no_1_fwd)
   alpha-D-Ribose 5-phosphate + D-Xylulose 5-phosphate => Glyceraldehyde 3-phosphate + Sedoheptulose 7-phosphate  (cytoplasm)
   Genes: PAS_chr1-4_0150

1035. transketolase (TKT1_no_2_rvs)
   Glyceraldehyde 3-phosphate + Sedoheptulose 7-phosphate => alpha-D-Ribose 5-phosphate + D-Xylulose 5-phosphate  (cytoplasm)
   Genes: PAS_chr3_0834

1036. transketolase (TKT1_no_2_fwd)
   alpha-D-Ribose 5-phosphate + D-Xylulose 5-phosphate => Glyceraldehyde 3-phosphate + Sedoheptulose 7-phosphate  (cytoplasm)
   Genes: PAS_chr3_0834

1037. transketolase (TKT1_no_3_rvs)
   Glyceraldehyde 3-phosphate + Sedoheptulose 7-phosphate => alpha-D-Ribose 5-phosphate + D-Xylulose 5-phosphate  (cytoplasm)
   Genes: PAS_chr3_0832

1038. transketolase (TKT1_no_3_fwd)
   alpha-D-Ribose 5-phosphate + D-Xylulose 5-phosphate => Glyceraldehyde 3-phosphate + Sedoheptulose 7-phosphate  (cytoplasm)
   Genes: PAS_chr3_0832

1039. transketolase (TKT2_no_1_rvs)
   D-Fructose 6-phosphate + Glyceraldehyde 3-phosphate => D-Xylulose 5-phosphate + D-Erythrose 4-phosphate  (cytoplasm)
   Genes: PAS_chr1-4_0150

1040. transketolase (TKT2_no_1_fwd)
   D-Xylulose 5-phosphate + D-Erythrose 4-phosphate => D-Fructose 6-phosphate + Glyceraldehyde 3-phosphate  (cytoplasm)
   Genes: PAS_chr1-4_0150

1041. transketolase (TKT2_no_2_rvs)
   D-Fructose 6-phosphate + Glyceraldehyde 3-phosphate => D-Xylulose 5-phosphate + D-Erythrose 4-phosphate  (cytoplasm)
   Genes: PAS_chr3_0834

1042. transketolase (TKT2_no_2_fwd)
   D-Xylulose 5-phosphate + D-Erythrose 4-phosphate => D-Fructose 6-phosphate + Glyceraldehyde 3-phosphate  (cytoplasm)
   Genes: PAS_chr3_0834

1043. transketolase (TKT2_no_3_rvs)
   D-Fructose 6-phosphate + Glyceraldehyde 3-phosphate => D-Xylulose 5-phosphate + D-Erythrose 4-phosphate  (cytoplasm)
   Genes: PAS_chr3_0832

1044. transketolase (TKT2_no_3_fwd)
   D-Xylulose 5-phosphate + D-Erythrose 4-phosphate => D-Fructose 6-phosphate + Glyceraldehyde 3-phosphate  (cytoplasm)
   Genes: PAS_chr3_0832

1045. triose-phosphate isomerase (TPI_no_1_rvs)
   Glyceraldehyde 3-phosphate => Dihydroxyacetone phosphate  (cytoplasm)
   Genes: PAS_chr3_0951

1046. glycerol 3-phosphate acyltransferase (glycerone phosphate), yeast-specific (GAT2_PP_no_1_fwd)
   Dihydroxyacetone phosphate + Average acyl-CoA => CoA + 1-Acyl-glycerone 3-phosphate, yeast-specific  (cytoplasm)
   Genes: PAS_chr1-3_0081

1047. acyldihydroxyacetonephosphate reductase, yeast-specific (ADHAPR_PP_no_1_fwd)
   H+ + NADPH + 1-Acyl-glycerone 3-phosphate, yeast-specific => NADP + 1-Acyl-sn-glycerol 3-phosphate  (cytoplasm)
   Genes: PAS_chr2-2_0063

1048. glycerol 3-phosphate acyltransferase (glycerone phosphate), yeast-specific (GAT2_PP_no_2_fwd)
   Dihydroxyacetone phosphate + Average acyl-CoA => CoA + 1-Acyl-glycerone 3-phosphate, yeast-specific  (cytoplasm)
   Genes: PAS_chr3_0073

1049. triose-phosphate isomerase (TPI_no_1_fwd)
   Dihydroxyacetone phosphate => Glyceraldehyde 3-phosphate  (cytoplasm)
   Genes: PAS_chr3_0951

1050. phosphofructokinase (s7p) (PFK_3_no_1_fwd)
   ATP + Sedoheptulose 7-phosphate => H+ + ADP + Sedoheptulose 1,7-bisphosphate  (cytoplasm)
   Genes: PAS_chr1-4_0047 and PAS_chr2-1_0402

1051. phosphoribosylpyrophosphate synthetase (PRPPS_no_4_rvs)
   H+ + AMP + 5-Phospho-alpha-D-ribose 1-diphosphate => ATP + alpha-D-Ribose 5-phosphate  (cytoplasm)
   Genes: PAS_chr1-1_0006

1052. uracil phosphoribosyltransferase (UPPRT_no_1_fwd)
   5-Phospho-alpha-D-ribose 1-diphosphate + Uracil => Diphosphate + UMP  (cytoplasm)
   Genes: PAS_chr1-1_0262

1053. 6-phosphogluconolactonase (PGL_no_2_fwd)
   H2O + 6-phospho-D-glucono-1,5-lactone => H+ + 6-Phospho-D-gluconate  (cytoplasm)
   Genes: PAS_chr3_1126

1054. glucose-6-phosphate isomerase (PGI_no_1_fwd)
   alpha-D-Glucose 6-phosphate => D-Fructose 6-phosphate  (cytoplasm)
   Genes: PAS_chr3_0456

1055. phosphoglucomutase (PGMT_no_1_rvs)
   alpha-D-Glucose 6-phosphate => alpha-D-Glucose 1-phosphate  (cytoplasm)
   Genes: PAS_chr1-4_0264

1056. phosphoglucomutase (PGMT_no_1_fwd)
   alpha-D-Glucose 1-phosphate => alpha-D-Glucose 6-phosphate  (cytoplasm)
   Genes: PAS_chr1-4_0264

1057. phosphoglucomutase (PGMT_no_2_rvs)
   alpha-D-Glucose 6-phosphate => alpha-D-Glucose 1-phosphate  (cytoplasm)
   Genes: PAS_chr2-1_0771

1058. phosphoglucomutase (PGMT_no_2_fwd)
   alpha-D-Glucose 1-phosphate => alpha-D-Glucose 6-phosphate  (cytoplasm)
   Genes: PAS_chr2-1_0771

1059. alpha,alpha-trehalose-phosphate synthase (UDP-forming) (TRE6PS_no_1_fwd)
   UDP-glucose + alpha-D-Glucose 6-phosphate => H+ + UDP + alpha,alpha'-Trehalose 6-phosphate  (cytoplasm)
   Genes: PAS_c131_0017 and PAS_chr1-3_0054 and PAS_chr2-1_0739

1060. trehalose-phosphatase (TRE6PP_no_1_fwd)
   H2O + alpha,alpha'-Trehalose 6-phosphate => Phosphate + Trehalose  (cytoplasm)
   Genes: PAS_c131_0017 and PAS_chr1-3_0054 and PAS_chr2-1_0739

1061. alpha,alpha-trehalase (TREH_no_1_fwd)
   H2O + Trehalose => 2 D-Glucose  (cytoplasm)
   Genes: PAS_chr4_0816

1062. Glucokinase (GLUK_no_1_fwd)
   D-Glucose + ATP => H+ + ADP + beta-D-glucose 6-phosphate  (cytoplasm)
   Genes: PAS_chr4_0624

1063. hexokinase (D-glucose:ATP) (HEX1_no_1_fwd)
   D-Glucose + ATP => H+ + ADP + alpha-D-Glucose 6-phosphate  (cytoplasm)
   Genes: PAS_chr3_1192

1064. hexokinase (D-glucose:ATP) (HEX1_no_2_fwd)
   D-Glucose + ATP => H+ + ADP + alpha-D-Glucose 6-phosphate  (cytoplasm)
   Genes: PAS_chr4_0624

1065. hexokinase (D-glucose:ATP) (HEX1_no_3_fwd)
   D-Glucose + ATP => H+ + ADP + alpha-D-Glucose 6-phosphate  (cytoplasm)
   Genes: PAS_chr1-4_0447

1066. hexokinase (D-glucose:ATP) (HEX1_no_4_fwd)
   D-Glucose + ATP => H+ + ADP + alpha-D-Glucose 6-phosphate  (cytoplasm)
   Genes: PAS_chr1-4_0561

1067. phosphomannomutase (PMANM_no_1_rvs)
   D-Mannose 6-phosphate => D-Mannose 1-phosphate  (cytoplasm)
   Genes: PAS_chr2-2_0053

1068. mannose-1-phosphate guanylyltransferase (GDP) (MAN1PT2_no_1_fwd)
   H+ + GDP + D-Mannose 1-phosphate => Phosphate + GDP-D-mannose  (cytoplasm)
   Genes: PAS_chr2-1_0093

1069. mannose-1-phosphate guanylyltransferase (GDP) (MAN1PT2_no_1_rvs)
   Phosphate + GDP-D-mannose => H+ + GDP + D-Mannose 1-phosphate  (cytoplasm)
   Genes: PAS_chr2-1_0093

1070. mannose-1-phosphate guanylyltransferase (GDP) (MAN1PT2_no_2_fwd)
   H+ + GDP + D-Mannose 1-phosphate => Phosphate + GDP-D-mannose  (cytoplasm)
   Genes: PAS_chr3_0870

1071. mannose-1-phosphate guanylyltransferase (GDP) (MAN1PT2_no_2_rvs)
   Phosphate + GDP-D-mannose => H+ + GDP + D-Mannose 1-phosphate  (cytoplasm)
   Genes: PAS_chr3_0870

1072. mannose-1-phosphate guanylyltransferase (MAN1PT_no_1_fwd)
   H+ + GTP + D-Mannose 1-phosphate => Diphosphate + GDP-D-mannose  (cytoplasm)
   Genes: PAS_chr2-1_0093

1073. mannose-1-phosphate guanylyltransferase (MAN1PT_no_2_fwd)
   H+ + GTP + D-Mannose 1-phosphate => Diphosphate + GDP-D-mannose  (cytoplasm)
   Genes: PAS_chr3_0870

1074. phosphomannomutase (PMANM_no_1_fwd)
   D-Mannose 1-phosphate => D-Mannose 6-phosphate  (cytoplasm)
   Genes: PAS_chr2-2_0053

1075. hexokinase (D-mannose:ATP) (HEX4_no_2_fwd)
   ATP + D-Mannose => H+ + ADP + D-Mannose 6-phosphate  (cytoplasm)
   Genes: PAS_chr4_0624

1076. hexokinase (D-mannose:ATP) (HEX4_no_3_fwd)
   ATP + D-Mannose => H+ + ADP + D-Mannose 6-phosphate  (cytoplasm)
   Genes: PAS_chr1-4_0447

1077. hexokinase (D-mannose:ATP) (HEX4_no_4_fwd)
   ATP + D-Mannose => H+ + ADP + D-Mannose 6-phosphate  (cytoplasm)
   Genes: PAS_chr1-4_0561

1078. hexokinase (D-fructose:ATP) (HEX7_no_2_fwd)
   ATP + D-Fructose => H+ + ADP + D-Fructose 6-phosphate  (cytoplasm)
   Genes: PAS_chr4_0624

1079. hexokinase (D-fructose:ATP) (HEX7_no_3_fwd)
   ATP + D-Fructose => H+ + ADP + D-Fructose 6-phosphate  (cytoplasm)
   Genes: PAS_chr1-4_0447

1080. hexokinase (D-fructose:ATP) (HEX7_no_4_fwd)
   ATP + D-Fructose => H+ + ADP + D-Fructose 6-phosphate  (cytoplasm)
   Genes: PAS_chr1-4_0561

1081. D-Glucitol:NAD+ 2-oxidoreductase (SBTK6_no_1_fwd)
   ATP + D-Sorbitol => H+ + ADP + D-Sorbitol 6-phosphate  (cytoplasm)
   Genes: PAS_chr3_1192

1082. D-Glucitol:NAD+ 2-oxidoreductase (SBTK6_no_2_fwd)
   ATP + D-Sorbitol => H+ + ADP + D-Sorbitol 6-phosphate  (cytoplasm)
   Genes: PAS_chr4_0624

1083. D-Glucitol:NAD+ 2-oxidoreductase (SBTK6_no_3_fwd)
   ATP + D-Sorbitol => H+ + ADP + D-Sorbitol 6-phosphate  (cytoplasm)
   Genes: PAS_chr1-4_0447

1084. D-Glucitol:NAD+ 2-oxidoreductase (SBTK6_no_4_fwd)
   ATP + D-Sorbitol => H+ + ADP + D-Sorbitol 6-phosphate  (cytoplasm)
   Genes: PAS_chr1-4_0561

1085. Endo-1,3-beta-glucan glucohydrase (13BGH_no_2_fwd)
   H2O + 1,3-beta-D-Glucan => D-Glucose  (cytoplasm)
   Genes: PAS_chr2-1_0454

1086. Endo-1,3-beta-glucan glucohydrase (13BGH_no_3_fwd)
   H2O + 1,3-beta-D-Glucan => D-Glucose  (cytoplasm)
   Genes: PAS_chr4_0692

1087. Endo-1,3-beta-glucan glucohydrase (13BGH_no_4_fwd)
   H2O + 1,3-beta-D-Glucan => D-Glucose  (cytoplasm)
   Genes: PAS_chr1-4_0426

1088. 1,3-beta-glucan synthase (13GS_no_2_fwd)
   UDP-glucose => H+ + UDP + 1,3-beta-D-Glucan  (cytoplasm)
   Genes: PAS_chr1-3_0225 and PAS_chr3_0602

1089. 1,3-beta-glucan synthase (13GS_no_3_fwd)
   UDP-glucose => H+ + UDP + 1,3-beta-D-Glucan  (cytoplasm)
   Genes: PAS_chr2-1_0263 and PAS_chr3_0602

1090. 1,3-beta-glucan synthase (13GS_no_4_fwd)
   UDP-glucose => H+ + UDP + 1,3-beta-D-Glucan  (cytoplasm)
   Genes: PAS_chr2-1_0661 and PAS_chr3_0602

1091. 1,3-beta-glucan synthase (13GS_no_5_fwd)
   UDP-glucose => H+ + UDP + 1,3-beta-D-Glucan  (cytoplasm)
   Genes: PAS_chr1-3_0226

1092. 1,3-beta-glucan synthase (13GS_no_6_fwd)
   UDP-glucose => H+ + UDP + 1,3-beta-D-Glucan  (cytoplasm)
   Genes: PAS_chr3_0184

1093. UTP-glucose-1-phosphate uridylyltransferase (GALU_no_1_rvs)
   Diphosphate + UDP-glucose => H+ + UTP + alpha-D-Glucose 1-phosphate  (cytoplasm)
   Genes: PAS_chr1-3_0122

1094. nucleoside-diphosphate kinase (ATP:UDP) (NDPK2_no_1_rvs)
   ADP + UTP => ATP + UDP  (cytoplasm)
   Genes: PAS_chr2-2_0059

1095. UTP diphosphohydrolase (UTPH1_no_1_fwd)
   2 H2O + UTP => 2 H+ + 2 Phosphate + UMP  (cytoplasm)
   Genes: PAS_chr1-1_0063

1096. UTP diphosphohydrolase (UTPH1_no_2_fwd)
   2 H2O + UTP => 2 H+ + 2 Phosphate + UMP  (cytoplasm)
   Genes: PAS_chr3_1255

1097. glycogen synthase (UDPGlc) (GLCS2_no_1_fwd)
   UDP-glucose => H+ + UDP + Glycogen  (cytoplasm)
   Genes: PAS_chr4_0847

1098. glucan 1,4-alpha-glucosidase (GLCGSD_no_1_fwd)
   H2O + Glycogen => D-Glucose  (cytoplasm)
   Genes: PAS_chr4_0579

1099. glucan 1,4-alpha-glucosidase (GLCGSD_no_2_fwd)
   H2O + Glycogen => D-Glucose  (cytoplasm)
   Genes: PAS_chr2-2_0437

1100. glycogen phosphorylase (GLCP_no_1_fwd)
   Phosphate + Glycogen => alpha-D-Glucose 1-phosphate  (cytoplasm)
   Genes: PAS_chr2-1_0173

1101. glycogen synthase (UDPGlc) (GLCS2_no_2_fwd)
   UDP-glucose => H+ + UDP + Glycogen  (cytoplasm)
   Genes: PAS_chr3_0781

1102. UDP-glucose:ergosterol glucosyltransferase (ERGSTGLCT_no_1_fwd)
   UDP-glucose + Ergosterol => H+ + UDP + ergosterol 3-beta-D-glucoside  (cytoplasm)
   Genes: PAS_chr4_0167

1103. CDP-Diacylglycerol synthetase, yeast-specific (DASYN_PP_no_1_rvs)
   Diphosphate + CDP-diacylglycerol => H+ + CTP + Phosphatidate, yeast-specific  (cytoplasm)
   Genes: PAS_chr2-2_0044

1104. phosphatidylserine synthase, yeast-specific (PSERS_PP_no_1_fwd)
   L-Serine + CDP-diacylglycerol => H+ + CMP + phosphatidylserine, yeast-specific  (cytoplasm)
   Genes: PAS_chr1-1_0420

1105. Phosphatidylethanolamine ethanolaminephosphohydrolase (PEH_no_1_fwd)
   H2O + phosphatidylethanolamine, yeast-specific => H+ + Ethanolamine phosphate + 1,2-Diacylglycerol, yeast-specific  (cytoplasm)
   Genes: PAS_chr4_0700

1106. Ethanolaminephosphotransferase, yeast-specific (ETHAPT_PP_no_1_rvs)
   H+ + CMP + phosphatidylethanolamine, yeast-specific => 1,2-Diacylglycerol, yeast-specific + CDP-ethanolamine  (cytoplasm)
   Genes: PAS_chr2-2_0357

1107. phosphatidylethanolamine N-methyltransferase, yeast-specific (PETOHM_PP_no_1_fwd)
   S-Adenosyl-L-methionine + phosphatidylethanolamine, yeast-specific => H+ + S-Adenosyl-L-homocysteine + Phosphatidyl-N-methylethanolamine, yeast-specific  (cytoplasm)
   Genes: PAS_chr1-4_0093

1108. methylene-fatty-acyl-phospholipid synthase, yeast-specific (MFAPS_PP_no_1_fwd)
   S-Adenosyl-L-methionine + Phosphatidyl-N-methylethanolamine, yeast-specific => H+ + S-Adenosyl-L-homocysteine + Phosphatidyl-N-dimethylethanolamine  (cytoplasm)
   Genes: PAS_chr3_0859

1109. Phosphatidyl-N-methylethanolamine N-methyltransferase, yeast-specific (PMETM_PP_no_1_fwd)
   S-Adenosyl-L-methionine + Phosphatidyl-N-dimethylethanolamine => H+ + S-Adenosyl-L-homocysteine + Phosphatidylcholine, yeast-specific  (cytoplasm)
   Genes: PAS_chr3_0859

1110. phospholipase D, yeast-specific (PLD_PP_no_1_fwd)
   H2O + Phosphatidylcholine, yeast-specific => H+ + Choline + Phosphatidate, yeast-specific  (cytoplasm)
   Genes: PAS_chr3_0646

1111. Phosphatidyl-N-methylethanolamine N-methyltransferase, yeast-specific (PMETM_PP_no_2_fwd)
   S-Adenosyl-L-methionine + Phosphatidyl-N-dimethylethanolamine => H+ + S-Adenosyl-L-homocysteine + Phosphatidylcholine, yeast-specific  (cytoplasm)
   Genes: PAS_chr1-4_0093

1112. methylene-fatty-acyl-phospholipid synthase, yeast-specific (MFAPS_PP_no_2_fwd)
   S-Adenosyl-L-methionine + Phosphatidyl-N-methylethanolamine, yeast-specific => H+ + S-Adenosyl-L-homocysteine + Phosphatidyl-N-dimethylethanolamine  (cytoplasm)
   Genes: PAS_chr1-4_0093

1113. glutamyl-tRNA(Gln) amidotransferase (GLNTRAT_no_1_fwd)
   H2O + L-Glutamine + ATP + L-Glutamyl-tRNA(Gln) => H+ + Phosphate + L-Glutamate + ADP + L-Glutaminyl-tRNA(Gln)  (cytoplasm)
   Genes: PAS_chr2-1_0400

1114. r_PAS_FragB_0064_peptide_translation
   1430 H2O + 715 ATP + 715 GTP + 12 L-Tyrosyl-tRNA(Tyr) + 27 L-Alanyl-tRNA(Ala) + 20 L-Arginyl-tRNA(Arg) + 17 L-Asparaginyl-tRNA(Asn) + 4 L-Cysteinyl-tRNA(Cys) + 15 L-Glutaminyl-tRNA(Gln) + 12 Glycyl-tRNA(Gly) + 6 L-Histidyl-tRNA(His) + 17 L-Isoleucyl-tRNA(Ile) + 33 L-Leucyl-tRNA(Leu) + 16 L-Lysine-tRNA (Lys) + 7 L-Methionyl-tRNA (Met) + 20 L-Phenylalanyl-tRNA(Phe) + 14 L-Prolyl-tRNA(Pro) + 37 L-Seryl-tRNA(Ser) + 34 L-Threonyl-tRNA(Thr) + L-Tryptophanyl-tRNA(Trp) + 24 L-Valyl-tRNA(Val) + 18 L-Aspartyl-tRNA(Asp) + 23 L-Glutamyl-tRNA(Glu) => 1430 H+ + 1430 Phosphate + 715 ADP + 715 GDP + 12 tRNA(Tyr) + 27 tRNA(Ala) + 20 tRNA(Arg) + 17 tRNA(Asn) + 4 tRNA(Cys) + 15 tRNA(Gln) + 12 tRNA(Gly) + 6 tRNA(His) + 17 tRNA(Ile) + 33 tRNA(Leu) + 16 tRNA(Lys) + 7 tRNA(Met) + 20 tRNA(Phe) + 14 tRNA(Pro) + 37 tRNA(Ser) + 34 tRNA(Thr) + tRNA(Trp) + 24 tRNA(Val) + 18 tRNA(Asp) + 23 tRNA (Glu) + PAS_FragB_0064_peptide  (cytoplasm)

1115. PAS_FragB_0064 folding into c (PAS_FragB_0064_folding_c)
   PAS_FragB_0064_peptide => PAS_FragB_0064_folding  (cytoplasm)

1116. PFK26_no_4_fwd_complex_formation
   PAS_FragB_0064_folding => PFK26_no_4_fwd_complex  (cytoplasm)

1117. PAS_FragB_0064 Misfolding (PAS_FragB_0064_misfold_c)
   PAS_FragB_0064_folding => PAS_FragB_0064_misfolding  (cytoplasm)

1118. PAS_FragB_0064 Misfolding (PAS_FragB_0064_degradation_misfolding_c)
   PAS_FragB_0064_misfolding => PAS_FragB_0064_subunit  (cytoplasm)

1119. r_PAS_FragB_0064_subunit_degradation
   462 H2O + 462 ATP + PAS_FragB_0064_subunit => 462 H+ + 462 Phosphate + 15 L-Glutamine + 23 L-Glutamate + 462 ADP + 7 L-Methionine + 37 L-Serine + 27 L-Alanine + 18 L-Aspartate + 12 Glycine + 17 L-Asparagine + 20 L-Arginine + L-Tryptophan + 20 L-Phenylalanine + 16 L-Lysine + 12 L-Tyrosine + 34 L-Threonine + 4 L-Cysteine + 33 L-Leucine + 6 L-Histidine + 24 L-Valine + 14 L-Proline + 17 L-Isoleucine  (cytoplasm)

1120. Asp-tRNA(Asn):L-glutamine amido-ligase (ADP-forming) (ASPTRNAQL_no_1_fwd)
   H2O + L-Glutamine + ATP + L-Aspartyl-tRNA(Asn) => Phosphate + L-Glutamate + ADP + L-Asparaginyl-tRNA(Asn)  (cytoplasm)
   Genes: PAS_chr2-1_0400

1121. r_PAS_FragD_0026_peptide_translation
   3326 H2O + 1663 ATP + 1663 GTP + 15 L-Tyrosyl-tRNA(Tyr) + 71 L-Alanyl-tRNA(Ala) + 48 L-Arginyl-tRNA(Arg) + 36 L-Asparaginyl-tRNA(Asn) + 5 L-Cysteinyl-tRNA(Cys) + 26 L-Glutaminyl-tRNA(Gln) + 61 Glycyl-tRNA(Gly) + 9 L-Histidyl-tRNA(His) + 60 L-Isoleucyl-tRNA(Ile) + 72 L-Leucyl-tRNA(Leu) + 50 L-Lysine-tRNA (Lys) + 22 L-Methionyl-tRNA (Met) + 32 L-Phenylalanyl-tRNA(Phe) + 41 L-Prolyl-tRNA(Pro) + 53 L-Seryl-tRNA(Ser) + 37 L-Threonyl-tRNA(Thr) + L-Tryptophanyl-tRNA(Trp) + 56 L-Valyl-tRNA(Val) + 71 L-Aspartyl-tRNA(Asp) + 65 L-Glutamyl-tRNA(Glu) => 3326 H+ + 3326 Phosphate + 1663 ADP + 1663 GDP + 15 tRNA(Tyr) + 71 tRNA(Ala) + 48 tRNA(Arg) + 36 tRNA(Asn) + 5 tRNA(Cys) + 26 tRNA(Gln) + 61 tRNA(Gly) + 9 tRNA(His) + 60 tRNA(Ile) + 72 tRNA(Leu) + 50 tRNA(Lys) + 22 tRNA(Met) + 32 tRNA(Phe) + 41 tRNA(Pro) + 53 tRNA(Ser) + 37 tRNA(Thr) + tRNA(Trp) + 56 tRNA(Val) + 71 tRNA(Asp) + 65 tRNA (Glu) + PAS_FragD_0026_peptide  (cytoplasm)

1122. PAS_FragD_0026 folding into c (PAS_FragD_0026_folding_c)
   PAS_FragD_0026_peptide => PAS_FragD_0026_folding  (cytoplasm)

1123. NTP1er_no_4_fwd_complex_formation
   PAS_FragD_0026_folding => NTP1er_no_4_fwd_complex  (cytoplasm)

1124. PAS_FragD_0026 Misfolding (PAS_FragD_0026_misfold_c)
   PAS_FragD_0026_folding => PAS_FragD_0026_misfolding  (cytoplasm)

1125. PAS_FragD_0026 Misfolding (PAS_FragD_0026_degradation_misfolding_c)
   PAS_FragD_0026_misfolding => PAS_FragD_0026_subunit  (cytoplasm)

1126. r_PAS_FragD_0026_subunit_degradation
   1079 H2O + 1079 ATP + PAS_FragD_0026_subunit => 1079 H+ + 1079 Phosphate + 26 L-Glutamine + 65 L-Glutamate + 1079 ADP + 22 L-Methionine + 53 L-Serine + 71 L-Alanine + 71 L-Aspartate + 61 Glycine + 36 L-Asparagine + 48 L-Arginine + L-Tryptophan + 32 L-Phenylalanine + 50 L-Lysine + 15 L-Tyrosine + 37 L-Threonine + 5 L-Cysteine + 72 L-Leucine + 9 L-Histidine + 56 L-Valine + 41 L-Proline + 60 L-Isoleucine  (cytoplasm)

1127. anthranilate synthase (ANS_no_1_fwd)
   L-Glutamine + chorismate => H+ + L-Glutamate + Pyruvate + Anthranilate  (cytoplasm)
   Genes: PAS_chr3_0962

1128. anthranilate synthase (ANS_no_2_fwd)
   L-Glutamine + chorismate => H+ + L-Glutamate + Pyruvate + Anthranilate  (cytoplasm)
   Genes: PAS_chr2-1_0158

1129. anthranilate synthase (ANS_no_3_fwd)
   L-Glutamine + chorismate => H+ + L-Glutamate + Pyruvate + Anthranilate  (cytoplasm)
   Genes: PAS_chr2-2_0075

1130. hnRNP arginine N-methyltransferase (ARMT_no_1_fwd)
   S-Adenosyl-L-methionine + L-Histidine => H+ + S-Adenosyl-L-homocysteine + N(pai)-Methyl-L-histidine  (cytoplasm)
   Genes: PAS_chr1-3_0033

1131. Isoleucyl-tRNA synthetase (ILETRS_no_1_fwd)
   ATP + L-Isoleucine + tRNA(Ile) => Diphosphate + AMP + L-Isoleucyl-tRNA(Ile)  (cytoplasm)
   Genes: PAS_chr4_0709

1132. r_PAS_c034_0014_peptide_translation
   1682 H2O + 841 ATP + 841 GTP + 12 L-Tyrosyl-tRNA(Tyr) + 34 L-Alanyl-tRNA(Ala) + 26 L-Arginyl-tRNA(Arg) + 11 L-Asparaginyl-tRNA(Asn) + L-Cysteinyl-tRNA(Cys) + 20 L-Glutaminyl-tRNA(Gln) + 29 Glycyl-tRNA(Gly) + 12 L-Histidyl-tRNA(His) + 19 L-Isoleucyl-tRNA(Ile) + 38 L-Leucyl-tRNA(Leu) + 25 L-Lysine-tRNA (Lys) + 2 L-Methionyl-tRNA (Met) + 25 L-Phenylalanyl-tRNA(Phe) + 25 L-Prolyl-tRNA(Pro) + 31 L-Seryl-tRNA(Ser) + 23 L-Threonyl-tRNA(Thr) + 6 L-Tryptophanyl-tRNA(Trp) + 25 L-Valyl-tRNA(Val) + 27 L-Aspartyl-tRNA(Asp) + 29 L-Glutamyl-tRNA(Glu) => 1682 H+ + 1682 Phosphate + 841 ADP + 841 GDP + 12 tRNA(Tyr) + 34 tRNA(Ala) + 26 tRNA(Arg) + 11 tRNA(Asn) + tRNA(Cys) + 20 tRNA(Gln) + 29 tRNA(Gly) + 12 tRNA(His) + 19 tRNA(Ile) + 38 tRNA(Leu) + 25 tRNA(Lys) + 2 tRNA(Met) + 25 tRNA(Phe) + 25 tRNA(Pro) + 31 tRNA(Ser) + 23 tRNA(Thr) + 6 tRNA(Trp) + 25 tRNA(Val) + 27 tRNA(Asp) + 29 tRNA (Glu) + PAS_c034_0014_peptide  (cytoplasm)

1133. PAS_c034_0014 folding into c (PAS_c034_0014_folding_c)
   PAS_c034_0014_peptide => PAS_c034_0014_folding  (cytoplasm)

1134. TAUDO_no_3_fwd_complex_formation
   PAS_c034_0014_folding => TAUDO_no_3_fwd_complex  (cytoplasm)

1135. PAS_c034_0014 Misfolding (PAS_c034_0014_misfold_c)
   PAS_c034_0014_folding => PAS_c034_0014_misfolding  (cytoplasm)

1136. PAS_c034_0014 Misfolding (PAS_c034_0014_degradation_misfolding_c)
   PAS_c034_0014_misfolding => PAS_c034_0014_subunit  (cytoplasm)

1137. r_PAS_c034_0014_subunit_degradation
   544 H2O + 544 ATP + PAS_c034_0014_subunit => 544 H+ + 544 Phosphate + 20 L-Glutamine + 29 L-Glutamate + 544 ADP + 2 L-Methionine + 31 L-Serine + 34 L-Alanine + 27 L-Aspartate + 29 Glycine + 11 L-Asparagine + 26 L-Arginine + 6 L-Tryptophan + 25 L-Phenylalanine + 25 L-Lysine + 12 L-Tyrosine + 23 L-Threonine + L-Cysteine + 38 L-Leucine + 12 L-Histidine + 25 L-Valine + 25 L-Proline + 19 L-Isoleucine  (cytoplasm)

1138. Leucyl-tRNA synthetase (LEUTRS_no_1_fwd)
   ATP + L-Leucine + tRNA(Leu) => Diphosphate + AMP + L-Leucyl-tRNA(Leu)  (cytoplasm)
   Genes: PAS_chr4_0393

1139. r_PAS_c034_0024_peptide_translation
   2538 H2O + 1269 ATP + 1269 GTP + 28 L-Tyrosyl-tRNA(Tyr) + 49 L-Alanyl-tRNA(Ala) + 34 L-Arginyl-tRNA(Arg) + 28 L-Asparaginyl-tRNA(Asn) + 6 L-Cysteinyl-tRNA(Cys) + 18 L-Glutaminyl-tRNA(Gln) + 37 Glycyl-tRNA(Gly) + 9 L-Histidyl-tRNA(His) + 51 L-Isoleucyl-tRNA(Ile) + 58 L-Leucyl-tRNA(Leu) + 29 L-Lysine-tRNA (Lys) + 19 L-Methionyl-tRNA (Met) + 40 L-Phenylalanyl-tRNA(Phe) + 24 L-Prolyl-tRNA(Pro) + 44 L-Seryl-tRNA(Ser) + 33 L-Threonyl-tRNA(Thr) + 24 L-Tryptophanyl-tRNA(Trp) + 34 L-Valyl-tRNA(Val) + 28 L-Aspartyl-tRNA(Asp) + 41 L-Glutamyl-tRNA(Glu) => 2538 H+ + 2538 Phosphate + 1269 ADP + 1269 GDP + 28 tRNA(Tyr) + 49 tRNA(Ala) + 34 tRNA(Arg) + 28 tRNA(Asn) + 6 tRNA(Cys) + 18 tRNA(Gln) + 37 tRNA(Gly) + 9 tRNA(His) + 51 tRNA(Ile) + 58 tRNA(Leu) + 29 tRNA(Lys) + 19 tRNA(Met) + 40 tRNA(Phe) + 24 tRNA(Pro) + 44 tRNA(Ser) + 33 tRNA(Thr) + 24 tRNA(Trp) + 34 tRNA(Val) + 28 tRNA(Asp) + 41 tRNA (Glu) + PAS_c034_0024_peptide  (cytoplasm)

1140. PAS_c034_0024_Post_translation_PSTA_sec_RAC_complex
   PAS_c034_0024_peptide => PAS_c034_0024_translocate_1  (cytoplasm)

1141. PAS_c034_0024_Post_translation_PSTA_sec_Ssa1_Ydj1_Snl1_complex
   H2O + ATP + PAS_c034_0024_translocate_1 => H+ + Phosphate + ADP + PAS_c034_0024_translocate_2  (cytoplasm)

1142. PAS_c034_0024_Post_translation_PSTA_sec_SEC61SEC63C_complex
   PAS_c034_0024_translocate_2 => PAS_c034_0024_translocate_3  (cytoplasm)

1143. Lysyl-tRNA synthetase (LYSTRS_no_1_fwd)
   ATP + L-Lysine + tRNA(Lys) => Diphosphate + AMP + L-Lysine-tRNA (Lys)  (cytoplasm)
   Genes: PAS_chr3_0949

1144. r_PAS_c034_0025_peptide_translation
   1182 H2O + 591 ATP + 591 GTP + 24 L-Tyrosyl-tRNA(Tyr) + 8 L-Alanyl-tRNA(Ala) + 10 L-Arginyl-tRNA(Arg) + 13 L-Asparaginyl-tRNA(Asn) + 2 L-Cysteinyl-tRNA(Cys) + 6 L-Glutaminyl-tRNA(Gln) + 20 Glycyl-tRNA(Gly) + 7 L-Histidyl-tRNA(His) + 25 L-Isoleucyl-tRNA(Ile) + 33 L-Leucyl-tRNA(Leu) + 15 L-Lysine-tRNA (Lys) + 9 L-Methionyl-tRNA (Met) + 26 L-Phenylalanyl-tRNA(Phe) + 9 L-Prolyl-tRNA(Pro) + 16 L-Seryl-tRNA(Ser) + 20 L-Threonyl-tRNA(Thr) + 10 L-Tryptophanyl-tRNA(Trp) + 16 L-Valyl-tRNA(Val) + 9 L-Aspartyl-tRNA(Asp) + 17 L-Glutamyl-tRNA(Glu) => 1182 H+ + 1182 Phosphate + 591 ADP + 591 GDP + 24 tRNA(Tyr) + 8 tRNA(Ala) + 10 tRNA(Arg) + 13 tRNA(Asn) + 2 tRNA(Cys) + 6 tRNA(Gln) + 20 tRNA(Gly) + 7 tRNA(His) + 25 tRNA(Ile) + 33 tRNA(Leu) + 15 tRNA(Lys) + 9 tRNA(Met) + 26 tRNA(Phe) + 9 tRNA(Pro) + 16 tRNA(Ser) + 20 tRNA(Thr) + 10 tRNA(Trp) + 16 tRNA(Val) + 9 tRNA(Asp) + 17 tRNA (Glu) + PAS_c034_0025_peptide  (cytoplasm)

1145. PAS_c034_0025_Post_translation_PSTA_sec_RAC_complex
   PAS_c034_0025_peptide => PAS_c034_0025_translocate_1  (cytoplasm)

1146. PAS_c034_0025_Post_translation_PSTA_sec_Ssa1_Ydj1_Snl1_complex
   H2O + ATP + PAS_c034_0025_translocate_1 => H+ + Phosphate + ADP + PAS_c034_0025_translocate_2  (cytoplasm)

1147. PAS_c034_0025_Post_translation_PSTA_sec_SEC61SEC63C_complex
   PAS_c034_0025_translocate_2 => PAS_c034_0025_translocate_3  (cytoplasm)

1148. Phenylalanyl-tRNA synthetase (PHETRS_no_1_fwd)
   ATP + L-Phenylalanine + tRNA(Phe) => Diphosphate + AMP + L-Phenylalanyl-tRNA(Phe)  (cytoplasm)
   Genes: PAS_chr3_0144 and PAS_chr4_0276

1149. r_PAS_c034_0037_peptide_translation
   1674 H2O + 837 ATP + 837 GTP + 19 L-Tyrosyl-tRNA(Tyr) + 26 L-Alanyl-tRNA(Ala) + 17 L-Arginyl-tRNA(Arg) + 20 L-Asparaginyl-tRNA(Asn) + 6 L-Cysteinyl-tRNA(Cys) + 14 L-Glutaminyl-tRNA(Gln) + 16 Glycyl-tRNA(Gly) + 9 L-Histidyl-tRNA(His) + 37 L-Isoleucyl-tRNA(Ile) + 57 L-Leucyl-tRNA(Leu) + 16 L-Lysine-tRNA (Lys) + 7 L-Methionyl-tRNA (Met) + 32 L-Phenylalanyl-tRNA(Phe) + 16 L-Prolyl-tRNA(Pro) + 36 L-Seryl-tRNA(Ser) + 18 L-Threonyl-tRNA(Thr) + 10 L-Tryptophanyl-tRNA(Trp) + 32 L-Valyl-tRNA(Val) + 17 L-Aspartyl-tRNA(Asp) + 13 L-Glutamyl-tRNA(Glu) => 1674 H+ + 1674 Phosphate + 837 ADP + 837 GDP + 19 tRNA(Tyr) + 26 tRNA(Ala) + 17 tRNA(Arg) + 20 tRNA(Asn) + 6 tRNA(Cys) + 14 tRNA(Gln) + 16 tRNA(Gly) + 9 tRNA(His) + 37 tRNA(Ile) + 57 tRNA(Leu) + 16 tRNA(Lys) + 7 tRNA(Met) + 32 tRNA(Phe) + 16 tRNA(Pro) + 36 tRNA(Ser) + 18 tRNA(Thr) + 10 tRNA(Trp) + 32 tRNA(Val) + 17 tRNA(Asp) + 13 tRNA (Glu) + PAS_c034_0037_peptide  (cytoplasm)

1150. PAS_c034_0037_Post_translation_PSTA_sec_RAC_complex
   PAS_c034_0037_peptide => PAS_c034_0037_translocate_1  (cytoplasm)

1151. PAS_c034_0037_Post_translation_PSTA_sec_Ssa1_Ydj1_Snl1_complex
   H2O + ATP + PAS_c034_0037_translocate_1 => H+ + Phosphate + ADP + PAS_c034_0037_translocate_2  (cytoplasm)

1152. PAS_c034_0037_Post_translation_PSTA_sec_SEC61SEC63C_complex
   PAS_c034_0037_translocate_2 => PAS_c034_0037_translocate_3  (cytoplasm)

1153. Prolyl-tRNA synthetase (PROTRS_no_2_fwd)
   ATP + L-Proline + tRNA(Pro) => Diphosphate + AMP + L-Prolyl-tRNA(Pro)  (cytoplasm)
   Genes: PAS_chr1-1_0391

1154. r_PAS_c121_0002_peptide_translation
   1878 H2O + 939 ATP + 939 GTP + 17 L-Tyrosyl-tRNA(Tyr) + 28 L-Alanyl-tRNA(Ala) + 28 L-Arginyl-tRNA(Arg) + 17 L-Asparaginyl-tRNA(Asn) + 9 L-Cysteinyl-tRNA(Cys) + 12 L-Glutaminyl-tRNA(Gln) + 21 Glycyl-tRNA(Gly) + 10 L-Histidyl-tRNA(His) + 38 L-Isoleucyl-tRNA(Ile) + 46 L-Leucyl-tRNA(Leu) + 28 L-Lysine-tRNA (Lys) + 8 L-Methionyl-tRNA (Met) + 32 L-Phenylalanyl-tRNA(Phe) + 19 L-Prolyl-tRNA(Pro) + 34 L-Seryl-tRNA(Ser) + 22 L-Threonyl-tRNA(Thr) + 2 L-Tryptophanyl-tRNA(Trp) + 34 L-Valyl-tRNA(Val) + 29 L-Aspartyl-tRNA(Asp) + 35 L-Glutamyl-tRNA(Glu) => 1878 H+ + 1878 Phosphate + 939 ADP + 939 GDP + 17 tRNA(Tyr) + 28 tRNA(Ala) + 28 tRNA(Arg) + 17 tRNA(Asn) + 9 tRNA(Cys) + 12 tRNA(Gln) + 21 tRNA(Gly) + 10 tRNA(His) + 38 tRNA(Ile) + 46 tRNA(Leu) + 28 tRNA(Lys) + 8 tRNA(Met) + 32 tRNA(Phe) + 19 tRNA(Pro) + 34 tRNA(Ser) + 22 tRNA(Thr) + 2 tRNA(Trp) + 34 tRNA(Val) + 29 tRNA(Asp) + 35 tRNA (Glu) + PAS_c121_0002_peptide  (cytoplasm)

1155. PAS_c121_0002_Post_translation_PSTA_sec_RAC_complex
   PAS_c121_0002_peptide => PAS_c121_0002_translocate_1  (cytoplasm)

1156. PAS_c121_0002_Post_translation_PSTA_sec_Ssa1_Ydj1_Snl1_complex
   H2O + ATP + PAS_c121_0002_translocate_1 => H+ + Phosphate + ADP + PAS_c121_0002_translocate_2  (cytoplasm)

1157. PAS_c121_0002_Post_translation_PSTA_sec_SEC61SEC63C_complex
   PAS_c121_0002_translocate_2 => PAS_c121_0002_translocate_3  (cytoplasm)

1158. Seryl-tRNA synthetase (SERTRS_no_1_fwd)
   ATP + L-Serine + tRNA(Ser) => Diphosphate + AMP + L-Seryl-tRNA(Ser)  (cytoplasm)
   Genes: PAS_chr1-4_0104

1159. r_PAS_c121_0009_peptide_translation
   3210 H2O + 1605 ATP + 1605 GTP + 45 L-Tyrosyl-tRNA(Tyr) + 37 L-Alanyl-tRNA(Ala) + 39 L-Arginyl-tRNA(Arg) + 48 L-Asparaginyl-tRNA(Asn) + 7 L-Cysteinyl-tRNA(Cys) + 24 L-Glutaminyl-tRNA(Gln) + 30 Glycyl-tRNA(Gly) + 30 L-Histidyl-tRNA(His) + 44 L-Isoleucyl-tRNA(Ile) + 69 L-Leucyl-tRNA(Leu) + 60 L-Lysine-tRNA (Lys) + 16 L-Methionyl-tRNA (Met) + 38 L-Phenylalanyl-tRNA(Phe) + 47 L-Prolyl-tRNA(Pro) + 67 L-Seryl-tRNA(Ser) + 45 L-Threonyl-tRNA(Thr) + 9 L-Tryptophanyl-tRNA(Trp) + 35 L-Valyl-tRNA(Val) + 60 L-Aspartyl-tRNA(Asp) + 52 L-Glutamyl-tRNA(Glu) => 3210 H+ + 3210 Phosphate + 1605 ADP + 1605 GDP + 45 tRNA(Tyr) + 37 tRNA(Ala) + 39 tRNA(Arg) + 48 tRNA(Asn) + 7 tRNA(Cys) + 24 tRNA(Gln) + 30 tRNA(Gly) + 30 tRNA(His) + 44 tRNA(Ile) + 69 tRNA(Leu) + 60 tRNA(Lys) + 16 tRNA(Met) + 38 tRNA(Phe) + 47 tRNA(Pro) + 67 tRNA(Ser) + 45 tRNA(Thr) + 9 tRNA(Trp) + 35 tRNA(Val) + 60 tRNA(Asp) + 52 tRNA (Glu) + PAS_c121_0009_peptide  (cytoplasm)

1160. PAS_c121_0009 folding into c (PAS_c121_0009_folding_c)
   PAS_c121_0009_peptide => PAS_c121_0009_folding  (cytoplasm)

1161. AMPN_no_1_fwd_complex_formation
   PAS_c121_0009_folding => AMPN_no_1_fwd_complex  (cytoplasm)

1162. AMPDA_no_1_fwd_complex_formation
   PAS_c121_0009_folding => AMPDA_no_1_fwd_complex  (cytoplasm)

1163. PAS_c121_0009 Misfolding (PAS_c121_0009_misfold_c)
   PAS_c121_0009_folding => PAS_c121_0009_misfolding  (cytoplasm)

1164. PAS_c121_0009 Misfolding (PAS_c121_0009_degradation_misfolding_c)
   PAS_c121_0009_misfolding => PAS_c121_0009_subunit  (cytoplasm)

1165. r_PAS_c121_0009_subunit_degradation
   1041 H2O + 1041 ATP + PAS_c121_0009_subunit => 1041 H+ + 1041 Phosphate + 24 L-Glutamine + 52 L-Glutamate + 1041 ADP + 16 L-Methionine + 67 L-Serine + 37 L-Alanine + 60 L-Aspartate + 30 Glycine + 48 L-Asparagine + 39 L-Arginine + 9 L-Tryptophan + 38 L-Phenylalanine + 60 L-Lysine + 45 L-Tyrosine + 45 L-Threonine + 7 L-Cysteine + 69 L-Leucine + 30 L-Histidine + 35 L-Valine + 47 L-Proline + 44 L-Isoleucine  (cytoplasm)

1166. tryptophan synthase (indole) (TRPS2_no_2_fwd)
   L-Serine + Indole => H2O + L-Tryptophan  (cytoplasm)
   Genes: PAS_chr2-1_0679

1167. Tryptophanyl-tRNA synthetase (TRPTRS_no_1_fwd)
   ATP + L-Tryptophan + tRNA(Trp) => Diphosphate + AMP + L-Tryptophanyl-tRNA(Trp)  (cytoplasm)
   Genes: PAS_chr3_0165